unknown_taxon_SEED_model (freiburgermsu/CommScores): Pentose and glucuronate interconversions
Organism: an organism or community that the file does not name
16 reactions and 29 genes.
The model file names no subsystems; reactions are grouped by the subsystem or pathway that their identifiers have in BiGG, VMH, KEGG or MetaCyc, so a group may be only a fragment of its pathway.

1. D-arabinitol:NAD 4-oxidoreductase (rxn03883_c0), EC 1.1.1.11
   NAD + D-Lyxitol <-> NADH + H+ + D-Lyxulose  (cytosol)
   Genes: EA_S1_assembly.RAST.CDS.3611 or EA_S1_assembly.RAST.CDS.3611_mRNA

2. ATP:D-xylulose 5-phosphotransferase (rxn01199_c0), EC 2.7.1.17
   ATP + D-Lyxulose -> ADP + H+ + D-Xylulose5-phosphate  (cytosol)
   Genes: EA_S1_assembly.RAST.CDS.3612 or EA_S1_assembly.RAST.CDS.3612_mRNA

3. L-ribulose-5-phosphate 4-epimerase (rxn04082_c0), EC 5.1.3.4
   L-ribulose-5-phosphate <-> D-Xylulose5-phosphate  (cytosol)
   Genes: EA_S1_assembly.RAST.CDS.3504 or EA_S1_assembly.RAST.CDS.3504_mRNA

4. ATP:D-ribulose 5-phosphotransferase (rxn01114_c0), EC 2.7.1.16, 2.7.1.47
   ATP + D-Ribulose -> ADP + H+ + D-Ribulose5-phosphate  (cytosol)
   Genes: EA_S1_assembly.RAST.CDS.388 or EA_S1_assembly.RAST.CDS.388_mRNA

5. 5-Dehydro-4-deoxy-D-glucuronate ketol-isomerase (rxn03043_c0), EC 5.3.1.17
   5-Dehydro-4-deoxy-D-glucuronate <-> 2,5-Diketo-3-deoxy-D-gluconate  (cytosol)
   Genes: EA_S1_assembly.RAST.CDS.568 or EA_S1_assembly.RAST.CDS.568_mRNA

6. 2-Dehydro-3-deoxy-D-gluconate:NAD+ 5-oxidoreductase (rxn01124_c0), EC 1.1.1.125, 1.1.1.127
   NAD + 2-keto-3-deoxygluconate <-> NADH + H+ + 2,5-Diketo-3-deoxy-D-gluconate  (cytosol)
   Genes: EA_S1_assembly.RAST.CDS.569

7. UTP:alpha-D-glucose-1-phosphate uridylyltransferase (rxn00213_c0), EC 2.7.7.9
   UTP + Glucose-1-phosphate -> PPi + UDP-glucose  (cytosol)
   Genes: EA_S1_assembly.RAST.CDS.1777 or EA_S1_assembly.RAST.CDS.1777_mRNA

8. UDP glucose NAD plus 6 oxidoreductase (rxn00211_c0), EC 1.1.1.22
   H2O + 2 NAD + UDP-glucose <-> 2 NADH + 3 H+ + UDPglucuronate  (cytosol)
   Genes: EA_S1_assembly.RAST.CDS.456 or EA_S1_assembly.RAST.CDS.456_mRNA

9. 3-dehydro-L-gulonate-6-phosphate carboxy-lyase (rxn04928_c0), EC 4.1.1.85
   H+ + 3-keto-L-gulonate-6-phosphate -> CO2 + L-Xylulose 5-phosphate  (cytosol)
   Genes: EA_S1_assembly.RAST.CDS.3502 or EA_S1_assembly.RAST.CDS.3502_mRNA

10. L-ribulose-5-phosphate 3-epimerase (rxn02321_c0), EC 5.-.-.-, 5.1.3.1, 5.1.3.22
   L-ribulose-5-phosphate <-> L-Xylulose 5-phosphate  (cytosol)
   Genes: EA_S1_assembly.RAST.CDS.3503 or EA_S1_assembly.RAST.CDS.3503_mRNA

11. D Galacturonate aldose ketose isomerase (rxn01457_c0), EC 5.3.1.12
   D-Galacturonate <-> D-Tagaturonate  (cytosol)
   Genes: EA_S1_assembly.RAST.CDS.1368 or EA_S1_assembly.RAST.CDS.1368_mRNA

12. D-Galacturonate aldose-ketose-isomerase (rxn15293_c0), EC 5.3.1.12
   galacturonate <-> D-Tagaturonate  (cytosol)
   Genes: EA_S1_assembly.RAST.CDS.1368 or EA_S1_assembly.RAST.CDS.1368_mRNA

13. D altronate hydro lyase 2 dehydro 3 deoxy D gluconate forming (rxn01122_c0), EC 4.2.1.7
   D-Altronate -> H2O + 2-keto-3-deoxygluconate  (cytosol)
   Genes: EA_S1_assembly.RAST.CDS.1367 or EA_S1_assembly.RAST.CDS.1367_mRNA

14. D-Mannonate:NAD+ 5-oxidoreductase (rxn01775_c0), EC 1.1.1.57
   NAD + D-Mannonate <-> NADH + H+ + D-Fructuronate  (cytosol)
   Genes: EA_S1_assembly.RAST.CDS.799 or EA_S1_assembly.RAST.CDS.799_mRNA

15. D glucuronate aldose ketose isomerase (rxn01080_c0), EC 5.3.1.12
   Glucuronate <-> D-Fructuronate  (cytosol)
   Genes: EA_S1_assembly.RAST.CDS.1368 or EA_S1_assembly.RAST.CDS.1368_mRNA

16. D-mannonate hydro-lyase (rxn03885_c0), EC 4.2.1.8
   D-Mannonate -> H2O + 2-keto-3-deoxygluconate  (cytosol)
   Genes: EA_S1_assembly.RAST.CDS.2779 or EA_S1_assembly.RAST.CDS.2779_mRNA or EA_S1_assembly.RAST.CDS.4493 or EA_S1_assembly.RAST.CDS.4493_mRNA

Genes: EA_S1_assembly.RAST.CDS.3611, EA_S1_assembly.RAST.CDS.3611_mRNA, EA_S1_assembly.RAST.CDS.456, EA_S1_assembly.RAST.CDS.456_mRNA, EA_S1_assembly.RAST.CDS.3612, EA_S1_assembly.RAST.CDS.3612_mRNA, EA_S1_assembly.RAST.CDS.3504, EA_S1_assembly.RAST.CDS.3504_mRNA, EA_S1_assembly.RAST.CDS.388, EA_S1_assembly.RAST.CDS.388_mRNA, EA_S1_assembly.RAST.CDS.568, EA_S1_assembly.RAST.CDS.568_mRNA, EA_S1_assembly.RAST.CDS.1777, EA_S1_assembly.RAST.CDS.1777_mRNA, EA_S1_assembly.RAST.CDS.3502, EA_S1_assembly.RAST.CDS.3502_mRNA, EA_S1_assembly.RAST.CDS.569, EA_S1_assembly.RAST.CDS.1368, EA_S1_assembly.RAST.CDS.1368_mRNA, EA_S1_assembly.RAST.CDS.3503, EA_S1_assembly.RAST.CDS.3503_mRNA, EA_S1_assembly.RAST.CDS.1367, EA_S1_assembly.RAST.CDS.1367_mRNA, EA_S1_assembly.RAST.CDS.799, EA_S1_assembly.RAST.CDS.799_mRNA, EA_S1_assembly.RAST.CDS.2779, EA_S1_assembly.RAST.CDS.2779_mRNA, EA_S1_assembly.RAST.CDS.4493, EA_S1_assembly.RAST.CDS.4493_mRNA